palmitoleate biosynthesis I (from (5Z)-dodec-5-enoate) in Enterococcus faecalis
Subsystem of KB1 (AGStecher/OMM12-Resource), a genome-scale metabolic model of Enterococcus faecalis. It holds 51 reactions and 14 genes.

1. Dodecanoyl-[acyl-carrier protein]:malonyl-CoA C-acyltransferase(decarboxylating, oxoacyl- and enoyl-reducing), EC 1.3.1.9
   H+ + NADH + (2E)-Dodecenoyl-[acp] => NAD + Dodecanoyl-ACP  (cytosol)
   Genes: QQR11284_1 or QQR11360_1 or QQR12980_1

2. dodecanoyl-[acyl-carrier-protein]:malonyl-[acyl-carrier-protein] C-acyltransferase (decarboxylating), EC 2.3.1.180
   H+ + Dodecanoyl-ACP + Malonyl-acyl-carrierprotein- => CO2 + 3-oxotetradecanoyl-acp + ACP  (cytosol)
   Genes: QQR11098_1 or QQR11103_1 or QQR11284_1 or QQR11360_1 or QQR12979_1

3. Dodecanoyl-[acyl-carrier-protein] hydrolase, EC 3.1.2.21
   H2O + Dodecanoyl-ACP => H+ + ACP + ddca  (cytosol)
   Genes: QQR11273_1 or QQR11592_1 or QQR11781_1 or QQR11787_1 or QQR12101_1 or QQR12886_1

4. (3R)-3-Hydroxybutanoyl-[acyl-carrier-protein] hydro-lyase, EC 4.2.1.59, 4.2.1.58, 4.2.1.60, 4.2.1.61
   (R)-3-Hydroxybutanoyl-[acyl-carrier protein] => H2O + But-2-enoyl-[acyl-carrier protein]  (cytosol)
   Genes: QQR11105_1 or QQR12978_1

5. Butyryl-[acyl-carrier protein]:malonyl-CoA C-acyltransferase(decarboxylating, oxoacyl- and enoyl-reducing), EC 1.3.1.9
   H+ + NADH + But-2-enoyl-[acyl-carrier protein] => NAD + Butyryl-ACP  (cytosol)
   Genes: QQR11284_1 or QQR11360_1 or QQR12980_1

6. butyryl-[acyl-carrier protein]:malonyl-[acyl-carrier-protein] C-acyltransferase (decarboxylating), EC 2.3.1.180
   H+ + Butyryl-ACP + Malonyl-acyl-carrierprotein- => CO2 + 3-Oxohexanoyl-[acp] + ACP  (cytosol)
   Genes: QQR11098_1 or QQR11103_1 or QQR11284_1 or QQR11360_1 or QQR12979_1

7. 3-hydroxyacyl-[acyl-carrier-protein] dehydratase (n-C4:0), EC 4.2.1.59, 4.2.1.58, 4.2.1.60, 4.2.1.61
   (R)-3-Hydroxyacyl-[acyl-carrier protein] <=> H2O + But-2-enoyl-[acyl-carrier protein]  (cytosol)
   Genes: QQR11105_1 or QQR12978_1

8. (3R)-3-Hydroxybutanoyl-[acyl-carrier-protein] hydro-lyase, EC 4.2.1.59, 4.2.1.58, 4.2.1.60, 4.2.1.61
   D-3-Hydroxyhexanoyl-[acp] <=> H2O + (2E)-Hexenoyl-[acp]  (cytosol)
   Genes: QQR11105_1 or QQR11284_1 or QQR11360_1 or QQR12978_1

9. Hexanoyl-[acyl-carrier protein]:malonyl-CoA C-acyltransferase(decarboxylating, oxoacyl- and enoyl-reducing), EC 1.3.1.9
   H+ + NADH + (2E)-Hexenoyl-[acp] => NAD + Hexanoyl-ACP  (cytosol)
   Genes: QQR11284_1 or QQR11360_1 or QQR12980_1

10. hexanoyl-[acyl-carrier protein]:malonyl-[acyl-carrier-protein] C-acyltransferase (decarboxylating), EC 2.3.1.180
   H+ + Hexanoyl-ACP + Malonyl-acyl-carrierprotein- => CO2 + 3-oxooctanoyl-acp + ACP  (cytosol)
   Genes: QQR11098_1 or QQR11103_1 or QQR11284_1 or QQR11360_1 or QQR12979_1

11. (3R)-3-Hydroxypalmitoyl-[acyl-carrier-protein] hydro-lyase, EC 4.2.1.59, 4.2.1.58, 4.2.1.60, 4.2.1.61
   R-3-hydroxypalmitoyl-acyl-carrierprotein- <=> H2O + (2E)-Hexadecenoyl-[acp]  (cytosol)
   Genes: QQR11105_1 or QQR11284_1 or QQR11360_1 or QQR12978_1

12. Hexadecanoyl-[acyl-carrier protein]:malonyl-CoA C-acyltransferase(decarboxylating, oxoacyl- and enoyl-reducing), EC 1.3.1.9
   H+ + NADH + (2E)-Hexadecenoyl-[acp] => NAD + hexadecanoyl-acp  (cytosol)
   Genes: QQR11284_1 or QQR11360_1 or QQR12980_1

13. trans hexadecenoyl-[acp] reductase, EC 1.3.1.9
   H+ + NADH + (2E)-Hexadecenoyl-[acp] => NAD + Palmitoyl-ACP  (cytosol)
   Genes: QQR12980_1

14. 3-oxoacyl-[acyl-carrier-protein] synthase (n-C18:0), EC 2.3.1.179, 2.3.1.41
   H+ + Malonyl-acyl-carrierprotein- + Palmitoyl-ACP => CO2 + ACP + 3-Oxooctadecanoyl-[acyl-carrier protein]  (cytosol)
   Genes: QQR11103_1 or QQR12979_1

15. (3R)-3-Hydroxybutanoyl-[acyl-carrier-protein] hydro-lyase, EC 4.2.1.59, 4.2.1.58, 4.2.1.60, 4.2.1.61
   (R)-3-Hydroxydecanoyl-[acyl-carrier protein] <=> H2O + (2E)-Decenoyl-[acp]  (cytosol)
   Genes: QQR11105_1 or QQR11284_1 or QQR11360_1 or QQR12978_1

16. Decanoyl-[acyl-carrier protein]:malonyl-CoA C-acyltransferase(decarboxylating, oxoacyl- and enoyl-reducing), EC 1.3.1.9
   H+ + NADH + (2E)-Decenoyl-[acp] => NAD + Decanoyl-ACP  (cytosol)
   Genes: QQR11284_1 or QQR11360_1 or QQR12980_1

17. Decanoyl-[acyl-carrier protein]:malonyl-[acyl-carrier-protein] C-acyltransferase (decarboxylating), EC 2.3.1.180
   H+ + Decanoyl-ACP + Malonyl-acyl-carrierprotein- => CO2 + 3-oxododecanoyl-acp + ACP  (cytosol)
   Genes: QQR11098_1 or QQR11103_1 or QQR11284_1 or QQR11360_1 or QQR12979_1

18. fatty-acyl-ACP hydrolase, EC 3.1.2.14
   H2O + Decanoyl-ACP => H+ + ACP + Decanoate  (cytosol)

19. (3R)-3-Hydroxybutanoyl-[acyl-carrier-protein] hydro-lyase, EC 4.2.1.59, 4.2.1.58, 4.2.1.60, 4.2.1.61
   (R)-3-Hydroxyoctanoyl-[acyl-carrier protein] => H2O + (2E)-Octenoyl-[acp]  (cytosol)
   Genes: QQR11105_1 or QQR11284_1 or QQR11360_1 or QQR12978_1

20. Octanoyl-[acyl-carrier protein]:malonyl-CoA C-acyltransferase(decarboxylating, oxoacyl- and enoyl-reducing), EC 1.3.1.9
   H+ + NADH + (2E)-Octenoyl-[acp] => NAD + Octanoyl-ACP  (cytosol)
   Genes: QQR11284_1 or QQR11360_1 or QQR12980_1

21. Octanoyl-[acyl-carrier protein]:malonyl-[acyl-carrier-protein] C-acyltransferase (decarboxylating), EC 2.3.1.180
   H+ + Octanoyl-ACP + Malonyl-acyl-carrierprotein- => CO2 + 3-oxodecanoyl-acp + ACP  (cytosol)
   Genes: QQR11098_1 or QQR11103_1 or QQR11284_1 or QQR11360_1 or QQR12979_1

22. fatty-acyl-ACP hydrolase, EC 3.1.2.14
   H2O + Octanoyl-ACP => H+ + ACP + octanoate  (cytosol)

23. (3R)-3-Hydroxypalmitoyl-[acyl-carrier-protein] hydro-lyase, EC 4.2.1.59, 4.2.1.58, 4.2.1.60, 4.2.1.61
   HMA <=> H2O + (2E)-Tetradecenoyl-[acp]  (cytosol)
   Genes: QQR11105_1 or QQR11284_1 or QQR11360_1 or QQR12978_1

24. Tetradecanoyl-[acyl-carrier protein]:malonyl-CoA C-acyltransferase(decarboxylating, oxoacyl- and enoyl-reducing), EC 1.3.1.9
   H+ + NADH + (2E)-Tetradecenoyl-[acp] => NAD + Myristoyl-ACP  (cytosol)
   Genes: QQR11284_1 or QQR11360_1 or QQR12980_1

25. Tetradecanoyl-[acyl-carrier protein]:malonyl-[acyl-carrier-protein] C-acyltransferase (decarboxylating), EC 2.3.1.180
   H+ + Myristoyl-ACP + Malonyl-acyl-carrierprotein- => CO2 + 3-oxohexadecanoyl-acp + ACP  (cytosol)
   Genes: QQR11098_1 or QQR11103_1 or QQR11284_1 or QQR11360_1 or QQR12979_1

26. fatty-acyl-ACP hydrolase, EC 3.1.2.14
   H2O + Myristoyl-ACP => H+ + ACP + Myristic acid  (cytosol)

27. acyl-[acyl-carrier-protein]:NAD+ oxidoreductase, EC 1.3.1.9
   H+ + NADH + trans-2,3-Dehydroacyl-[acyl-carrier protein] => NAD + Acyl-[acyl-carrier protein]  (cytosol)
   Genes: QQR12980_1

28. (3R)-3-Hydroxypalmitoyl-[acyl-carrier protein] hydro-lyase, EC 4.2.1.59, 4.2.1.58, 4.2.1.60, 4.2.1.61
   R-3-hydroxypalmitoyl-acyl-carrierprotein- <=> H2O + 2-Hexadecenoyl-[acyl-carrier protein]  (cytosol)
   Genes: QQR11105_1 or QQR12978_1

29. rxn07579, EC 1.3.1.9
   H+ + NADH + (2E)-Octadecenoyl-[acp] => NAD + Stearoyl-[acyl-carrier protein]  (cytosol)
   Genes: QQR12980_1

30. RXN-9548, EC 3.1.2.14
   H2O + Stearoyl-[acyl-carrier protein] => H+ + ACP + ocdca  (cytosol)

31. 3-hydroxyacyl-[acyl-carrier-protein] dehydratase (n-C12:1), EC 4.2.1.59, 4.2.1.58, 4.2.1.60, 4.2.1.61
   (R)-3-hydroxy-cis-dodec-5-enoyl-[acyl-carrier protein] => H2O + trans-3-cis-5-dodecenoyl-[acyl-carrier protein]  (cytosol)
   Genes: QQR11105_1 or QQR12978_1

32. enoyl-[acyl-carrier-protein] reductase (NADH) (n-C12:1), EC 1.3.1.9
   H+ + NADH + trans-3-cis-5-dodecenoyl-[acyl-carrier protein] <=> NAD + cis-dodec-5-enoyl-[acyl-carrier protein]  (cytosol)
   Genes: QQR12980_1

33. 3-oxoacyl-[acyl-carrier-protein] synthase (n-C14:1), EC 2.3.1.179, 2.3.1.41
   H+ + Malonyl-acyl-carrierprotein- + cis-dodec-5-enoyl-[acyl-carrier protein] => CO2 + ACP + 3-oxo-cis-myristol-7-eoyl-[acyl-carrier protein]  (cytosol)
   Genes: QQR11103_1 or QQR12979_1

34. 3-hydroxyacyl-[acyl-carrier-protein] dehydratase (n-C14:1), EC 4.2.1.59, 4.2.1.58, 4.2.1.60, 4.2.1.61
   (R)-3-hydroxy-cis-myristol-7-eoyl-[acyl-carrier protein] => H2O + trans-3-cis-7-myristoleoyl-[acyl-carrier protein]  (cytosol)
   Genes: QQR11105_1 or QQR12978_1

35. enoyl-[acyl-carrier-protein] reductase (NADH) (n-C14:1), EC 1.3.1.9
   H+ + NADH + trans-3-cis-7-myristoleoyl-[acyl-carrier protein] <=> NAD + Tetradecenoyl-ACP  (cytosol)
   Genes: QQR12980_1

36. 3-oxoacyl-[acyl-carrier-protein] synthase (n-C16:1), EC 2.3.1.179, 2.3.1.41
   H+ + Malonyl-acyl-carrierprotein- + Tetradecenoyl-ACP => CO2 + ACP + 3-oxo-cis-palm-9-eoyl-[acyl-carrier protein]  (cytosol)
   Genes: QQR11103_1 or QQR12979_1

37. 3-hydroxyacyl-[acyl-carrier-protein] dehydratase (n-C16:1), EC 4.2.1.59, 4.2.1.58, 4.2.1.60, 4.2.1.61
   (R)-3-hydroxy-cis-palm-9-eoyl-[acyl-carrier protein] => H2O + trans-3-cis-9-palmitoleoyl-[acyl-carrier protein]  (cytosol)
   Genes: QQR11105_1 or QQR12978_1

38. enoyl-[acyl-carrier-protein] reductase (NADH) (n-C16:1), EC 1.3.1.9
   H+ + NADH + trans-3-cis-9-palmitoleoyl-[acyl-carrier protein] <=> NAD + Hexadecenoyl-ACP  (cytosol)
   Genes: QQR12980_1

39. 3-oxoacyl-[acyl-carrier-protein] synthase (n-C18:1), EC 2.3.1.179, 2.3.1.41
   H+ + Malonyl-acyl-carrierprotein- + Hexadecenoyl-ACP => CO2 + ACP + 3-oxo-cis-vacc-11-enoyl-[acyl-carrier protein]  (cytosol)
   Genes: QQR11103_1 or QQR12979_1

40. 3-hydroxyacyl-[acyl-carrier-protein] dehydratase (n-C18:0), EC 4.2.1.59, 4.2.1.58, 4.2.1.60, 4.2.1.61
   R-3-Hydroxyoctadecanoyl-acyl-carrierprotein- => H2O + trans-octadec-2-enoyl-[acyl-carrier protein]  (cytosol)
   Genes: QQR11105_1 or QQR12978_1

41. 3-hydroxyacyl-[acyl-carrier-protein] dehydratase (n-C18:1), EC 4.2.1.59, 4.2.1.58, 4.2.1.60, 4.2.1.61
   (R)-3-hydroxy-cis-vacc-11-enoyl-[acyl-carrier protein] => H2O + trans-3-cis-11-vacceoyl-[acyl-carrier protein]  (cytosol)
   Genes: QQR11105_1 or QQR12978_1

42. enoyl-[acyl-carrier-protein] reductase (NADH) (n-C18:1), EC 1.3.1.9
   H+ + NADH + trans-3-cis-11-vacceoyl-[acyl-carrier protein] <=> NAD + Octadecenoyl-ACP  (cytosol)
   Genes: QQR12980_1

43. 3-oxoacyl-[acyl-carrier-protein] synthase (n-C12:1), EC 2.3.1.179, 2.3.1.41
   H+ + Malonyl-acyl-carrierprotein- + cis-dec-3-enoyl-[acyl-carrier protein] => CO2 + ACP + 3-oxo-cis-dodec-5-enoyl-[acyl-carrier protein]  (cytosol)
   Genes: QQR11103_1 or QQR12979_1

44. fatty-acyl-ACP hydrolase, EC 3.1.2.14
   H2O + Octadecanoyl-ACP => H+ + ACP + ocdca  (cytosol)

45. b-ketoacyl synthetase (Iso-C14:0), EC 2.3.1.179, 2.3.1.41
   12 H+ + 8 NADPH + 4 Malonyl-acyl-carrierprotein- + Iso-C6:0 ACP => 4 H2O + 4 CO2 + 8 NADP + 4 ACP + Iso-C14:0 ACP  (cytosol)
   Genes: QQR11103_1 or QQR12979_1

46. b-ketoacyl synthetase (Iso-C15:0), EC 2.3.1.179, 2.3.1.41
   12 H+ + 8 NADPH + 4 Malonyl-acyl-carrierprotein- + Iso-C7:0 ACP => 4 H2O + 4 CO2 + 8 NADP + 4 ACP + iso-C15:0 ACP  (cytosol)
   Genes: QQR11103_1 or QQR12979_1

47. b-ketoacyl synthetase (C15:0), EC 2.3.1.179, 2.3.1.41
   15 H+ + 10 NADPH + 5 Malonyl-acyl-carrierprotein- + Fatty Acid (n-C5:0 ACP) => 5 H2O + 5 CO2 + 10 NADP + 5 ACP + pentadecanoyl-ACP (n-C15:0ACP)  (cytosol)
   Genes: QQR11103_1 or QQR12979_1

48. b-ketoacyl synthetase (Iso-C16:0), EC 2.3.1.179, 2.3.1.41
   15 H+ + 10 NADPH + 5 Malonyl-acyl-carrierprotein- + Iso-C6:0 ACP => 5 H2O + 5 CO2 + 10 NADP + 5 ACP + Iso-C16:0 ACP  (cytosol)
   Genes: QQR11103_1 or QQR12979_1

49. b-ketoacyl synthetase (C17:0), EC 2.3.1.179, 2.3.1.41
   18 H+ + 12 NADPH + 6 Malonyl-acyl-carrierprotein- + Fatty Acid (n-C5:0 ACP) => 6 H2O + 6 CO2 + 12 NADP + 6 ACP + heptadecanoyl-ACP (n-C17:0ACP)  (cytosol)
   Genes: QQR11103_1 or QQR12979_1

50. MALONYL-ACPDECARBOX-RXN, EC 2.3.1.179, 2.3.1.41
   H+ + Malonyl-acyl-carrierprotein- => CO2 + Acetyl-ACP  (cytosol)
   Genes: QQR11103_1 or QQR12979_1

51. Acyl-[acyl-carrier-protein]:malonyl-[acyl-carrier-protein] C-acyltransferase (decarboxylating), EC 2.3.1.180
   H+ + Malonyl-acyl-carrierprotein- + Acetyl-ACP => CO2 + Acetoacetyl-ACP + ACP  (cytosol)
   Genes: QQR11098_1 or QQR11103_1 or QQR11284_1 or QQR11360_1 or QQR12979_1

Genes: QQR11284_1, QQR11360_1, QQR12980_1, QQR11105_1, QQR12978_1, QQR11098_1, QQR11103_1, QQR12979_1, QQR11273_1, QQR11592_1, QQR11781_1, QQR11787_1, QQR12101_1, QQR12886_1